LPL_RA9 (Devlin-Moyer/macaw): gluconeogenesis II (Methanobacterium thermoautotrophicum)
Organism: Lactiplantibacillus plantarum WCFS1
6 reactions and 8 genes.

1. D-fructose-1,6-bisphosphate D-glyceraldehyde-3-phosphate-lyase (glycerone-phosphate-forming);fructose-bisphosphate aldolase;fructose bisphosphate aldolase;fructose-1,6-bisphosphate aldolase;fructose-1,6-biphosphate aldolase;fructose-1,6-phosphate aldolase (F16ALDOLASE-RXN), EC 4.1.2.13
   fructose 1,6-bisphosphate <-> glycerone phosphate + D-glyceraldehyde 3-phosphate  (system)
   Genes: lp_0330

2. triosephosphate isomerase;triose-phosphate isomerase;D-glyceraldehyde-3-phosphate aldose-ketose-isomerase;triose phosphate isomerase (TRIOSEPISOMERIZATION-RXN), EC 5.3.1.1
   D-glyceraldehyde 3-phosphate <-> glycerone phosphate  (system)
   Genes: lp_0791

3. phosphoglucose isomerase;glucose-6-phosphate isomerase;Glucose-6-phosphate isomerase;glucose 6-phosphate isomerase;phosphohexose isomerase (PGLUCISOM-RXN), EC 5.3.1.9
   D-glucose-6-phosphate <-> beta-D-fructofuranose 6-phosphate  (system)
   Genes: lp_2502

4. enolase;phosphoglycerate enolase;phosphopyruvate hydratase (2PGADEHYDRAT-RXN), EC 4.2.1.11
   2-phospho-D-glycerate <-> phosphoenolpyruvate + H2O  (system)
   Genes: lp_0792 or lp_1920

5. pyruvate kinase (PEPDEPHOS-RXN), EC 2.7.1.40
   ADP + phosphoenolpyruvate + H+ -> ATP + pyruvate  (system)
   Genes: lp_1897

6. pyruvate carboxylase (PYRUVATE-CARBOXYLASE-RXN), EC 6.4.1.1
   ATP + hydrogencarbonate + pyruvate -> ADP + oxaloacetate + H+ + phosphate  (system)
   Genes: lp_0590 or lp_2136

Genes: lp_0791, lp_0330, lp_0590, lp_2136, lp_2502, lp_0792, lp_1920, lp_1897